1496.5989.PATRIC.KEGGprot.bhi (csbl/cdifficile_diet_interactions): D-Arginine and D-ornithine metabolism
Organism: an organism or community that the file does not name
4 reactions and 4 genes.
The model file names no subsystems; reactions are grouped by the subsystem or pathway that their identifiers have in BiGG, VMH, KEGG or MetaCyc, so a group may be only a fragment of its pathway.
Identifiers like cdf:CD630_04480 are KEGG genes, often of other species, which seem to stand in for this genome's matching genes.

- Ornithine <-> D-Ornithine in the cytosol. Ornithine Racemase (EC 5.1.1.10, 5.1.1.12, 5.1.1.9), encoded by cdf:CD630_04480.
- D-Ornithine <-> 2,4-Diaminopentanoate in the cytosol. D-Ornithine 4,5-aminomutase (EC 5.4.3.5), encoded by cdf:CD630_04460 or cdf:CD630_04450.
- H2O + NADP + 2,4-Diaminopentanoate <-> 2-Amino-4-oxopentanoate + NADPH + NH3 + H+ in the cytosol. D-Threo-2,4-Diaminopentanoate:Nadp+ Oxidoreductase(Deaminating) (EC 1.4.1.12), encoded by cdf:CD630_04420.
- H2O + NAD + 2,4-Diaminopentanoate <-> NADH + NH3 + H+ + 2-Amino-4-oxopentanoate in the cytosol. D-threo-2,4-diaminopentanoate:NAD+ oxidoreductase (deaminating) (EC 1.4.1.12), encoded by cdf:CD630_04420.

Genes: cdf:CD630_04460, cdf:CD630_04450, cdf:CD630_04480, cdf:CD630_04420